# Methane metabolism - Mycoplasmoides genitalium M6320
KEGG pathway mgx00680
Organism: Mycoplasmoides genitalium M6320 (Prokaryotes > Bacteria > Mycoplasmatota > Mycoplasmoides)
Genes are placed on KEGG's reference pathway by orthology. The organism may not use every step.
Class: Metabolism > Energy metabolism

[Formaldehyde assimilation, ribulose monophosphate pathway (module M00345, partly present)]
1. D-Ribulose 5-phosphate + Formaldehyde => D-arabino-Hex-3-ulose 6-phosphate. Reaction R05338. No gene is listed for this step.
2. D-arabino-Hex-3-ulose 6-phosphate => D-Fructose 6-phosphate. Reaction R05339. No gene is listed for this step.
3. D-Fructose 6-phosphate => D-Fructose 1,6-bisphosphate. ATP + D-Fructose 6-phosphate <=> ADP + D-Fructose 1,6-bisphosphate (R00756, EC 2.7.1.11). Catalysed by 6-phosphofructokinase 1: CM1_01280.
4. D-Fructose 1,6-bisphosphate <=> D-Glyceraldehyde 3-phosphate. D-Fructose 1,6-bisphosphate <=> Glycerone phosphate + D-Glyceraldehyde 3-phosphate (R01068, EC 4.1.2.13). Catalysed by fructose-bisphosphate aldolase, class II: CM1_00105.

[Further reactions]
Glycine => L-Serine. 5,10-Methylenetetrahydrofolate + Glycine + H2O <=> Tetrahydrofolate + L-Serine (R00945, EC 2.1.2.1). Catalysed by glycine hydroxymethyltransferase: glyA (CM1_02395).
2-Phospho-D-glycerate <=> Phosphoenolpyruvate. 2-Phospho-D-glycerate <=> Phosphoenolpyruvate + H2O (R00658, EC 4.2.1.11). Catalysed by enolase 1/2/3: eno (CM1_02465).
Acetate <=> Acetyl phosphate. ATP + Acetate <=> ADP + Acetyl phosphate (R00315, EC 2.7.2.1). Catalysed by acetate kinase: CM1_02170.
Acetyl phosphate <=> Acetyl-CoA. Acetyl-CoA + Orthophosphate <=> CoA + Acetyl phosphate (R00230, EC 2.3.1.8). Catalysed by phosphate acetyltransferase: eutD (CM1_01815).
L-Serine => 5,10-Methylenetetrahydromethanopterin. L-Serine + 5,6,7,8-Tetrahydromethanopterin <=> 5,10-Methylenetetrahydromethanopterin + Glycine + H2O (R09099, EC 2.1.2.1). Catalysed by glycine hydroxymethyltransferase: glyA.
2-Phospho-D-glycerate <=> 3-Phospho-D-glycerate (R01518, EC 5.4.2.12). Catalysed by 2,3-bisphosphoglycerate-independent phosphoglycerate mutase: CM1_02580.
